Xylella fastidiosa 9a5c (ModelSEED/ProjectNotebooks): genome-scale metabolic model of Xylella fastidiosa 9a5c
File Xylella fastidiosa 9a5c.xml in the GitHub repository ModelSEED/ProjectNotebooks.

The model has 807 reactions, 806 metabolites and 508 genes. Metabolites by compartment: cytosol 769, extracellular space 37.
The model file names no subsystems; reactions are grouped by the subsystem or pathway that their identifiers have in BiGG, VMH, KEGG or MetaCyc, so a group may be only a fragment of its pathway.

Subsystems (reactions, genes):
- Reactions with no subsystem: 249, 179
- Purine metabolism: 47, 26
- Transport: 39, 42
- Exchange and demand reactions: 38, 0
- Pyrimidine metabolism: 34, 29
- Fatty acid biosynthesis: 30, 7
- Phenylalanine, tyrosine and tryptophan biosynthesis: 18, 19
- Lipopolysaccharide biosynthesis: 18, 13
- Cysteine and methionine metabolism: 17, 15
- Glycine, serine and threonine metabolism: 15, 15
- Arginine and proline metabolism: 15, 12
- Porphyrin and chlorophyll metabolism: 15, 12
- Glycolysis / Gluconeogenesis: 14, 14
- Folate biosynthesis: 13, 12
- Citrate cycle (TCA cycle): 12, 13
- Nicotinate and nicotinamide metabolism: 12, 9
- Terpenoid backbone biosynthesis: 12, 8
- Pantothenate and CoA biosynthesis: 11, 8
- Alanine, aspartate and glutamate metabolism: 11, 11
- Pentose phosphate pathway: 11, 10
- Ubiquinone and other terpenoid-quinone biosynthesis: 10, 9
- Histidine metabolism: 10, 8
- Amino sugar and nucleotide sugar metabolism: 10, 9
- Vitamin B6 metabolism: 9, 7
- Valine, leucine and isoleucine biosynthesis: 9, 6
- Lysine biosynthesis: 9, 8
- Riboflavin metabolism: 9, 7
- One carbon pool by folate: 8, 6
- Glyoxylate and dicarboxylate metabolism: 7, 5
- Peptidoglycan biosynthesis: 6, 4
- Thiamine metabolism: 6, 5
- Pyruvate metabolism: 5, 5
- Propanoate metabolism: 5, 3
- Glutathione metabolism: 5, 7
- Streptomycin biosynthesis: 5, 5
- Biotin metabolism: 4, 4
- Fructose and mannose metabolism: 3, 4
- Valine, leucine and isoleucine degradation: 3, 1
- D-Glutamine and D-glutamate metabolism: 3, 3
- Glycerophospholipid metabolism: 3, 2
- Lysine degradation: 2, 1
- Methane metabolism: 2, 2
- Carbon fixation in photosynthetic organisms: 2, 2
- Nitrogen metabolism: 2, 1
- beta-Alanine metabolism: 2, 2
- Galactose metabolism: 2, 2
- Lipid A-core biosynthesis (E. coli K-12): 2, 2
- glycerol-3-phosphate to cytochrome bo oxidase electron transfer: 2, 1
- D-Alanine metabolism: 2, 2
- Sulfur metabolism: 2, 3
- Starch and sucrose metabolism: 2, 1
- L-lysine biosynthesis I: 1, 1
- Tropane, piperidine and pyridine alkaloid biosynthesis: 1, 0
- rubber biosynthesis: 1, 1
- L-leucine degradation I: 1, 1
- Cyanoamino acid metabolism: 1, 1
- Aminobenzoate degradation: 1, 1
- TCA cycle VII (acetate-producers): 1, 1
- ophiobolin F biosynthesis: 1, 2
- superpathway of histidine, purine, and pyrimidine biosynthesis: 1, 1
- Glycerolipid metabolism: 1, 1
- pentose phosphate pathway (oxidative branch) I: 1, 1
- Pentose and glucuronate interconversions: 1, 1
- aerobic respiration I (cytochrome c): 1, 4
- superpathway of phospholipid biosynthesis I (bacteria): 1, 1
- superpathway of (Kdo)2-lipid A biosynthesis: 1, 1
- superpathway of chorismate metabolism: 1, 2
- Carbon fixation pathways in prokaryotes: 1, 4
- Phenylalanine metabolism: 1, 1
- sedoheptulose bisphosphate bypass: 1, 1
- ATP biosynthesis: 1, 8
- (aminomethyl)phosphonate degradation: 1, 1
- aminopropanol phosphate biosynthesis II: 1, 0
- glycerol degradation I: 1, 1
- 1,3-propanediol biosynthesis (engineered): 1, 1
- L-isoleucine degradation I: 1, 1

Biomass reaction Biomass: 3.68433e-06 NAD + 3.75235e-05 Zn2+ + 0.5 Protein + 5.76602e-06 TPP + 6.832e-06 ACP + 5.0813e-06 CTP + 0.025 DNA + 2.54065e-05 Sulfate + 6.76407e-05 Bactoprenyl diphosphate + 3.11497e-06 FAD + 7.57461e-06 CMP + 6.73764e-06 GMP + 0.000101626 Mg + 40 H2O + 6.09756e-05 Ca2+ + 2.68615e-06 Siroheme + 2.71003e-05 Putrescine + 3.35954e-06 Ubiquinone-8 + 3.19244e-06 CoA + 4.13394e-05 Co2+ + 5.33703e-06 5-Methyltetrahydrofolate + 4.3554e-05 fe3 + 3.87147e-05 Cu2+ + 6.08236e-06 CDP + 3.97235e-06 Heme + 5.53067e-06 GDP + 1.38581e-05 PPi + 6.25391e-05 K+ + 9.91473e-06 Pyridoxal phosphate + 40 ATP + 6.48677e-06 Riboflavin + 0.05 mRNA + 3.15338e-05 Peptidoglycan polymer (n subunits) + 4.43459e-05 Mn2+ + 6.96864e-05 Cl- + 7.0492e-06 AMP + 4.69043e-06 GTP + 5.5057e-06 Tetrahydrofolate + 1.64799e-05 Spermidine + 1.77809e-05 Isoheptadecanoylcardiolipin (B. subtilis) + 7.97067e-06 GSH + 1.49844e-05 core oligosaccharide lipid A + 6.11284e-06 S-Adenosyl-L-methionine + 1.70999e-05 Stearoylcardiolipin (B. subtilis) + 5.1784e-06 10-Formyltetrahydrofolate + 1.77809e-05 Anteisoheptadecanoylcardiolipin (B. subtilis) + 4.3554e-05 Fe2+ + 3.29153e-06 NADP => 40 Phosphate + 3.15338e-05 Peptidoglycan polymer (n-1 subunits) + 40 H+ + 6.832e-06 apo-ACP + Biomass + 40 ADP